KBase model GCF_000025725.1: Cysteine and methionine metabolism
Organism: Denitrovibrio acetiphilus DSM 12809
14 reactions and 14 genes.
The model file names no subsystems; reactions are grouped by the subsystem or pathway that their identifiers have in BiGG, VMH, KEGG or MetaCyc, so a group may be only a fragment of its pathway.

- Acetyl-CoA + L-Serine => CoA + O-Acetyl-L-serine in the cytosol. acetyl-CoA:L-serine O-acetyltransferase (EC 2.3.1.30), encoded by DACET_RS12065.
- H2S + O-Acetyl-L-serine => Acetate + L-Cysteine in the cytosol. O3-acetyl-L-serine:hydrogen-sulfide 2-amino-2-carboxyethyltransferase (EC 2.5.1.47, 2.5.1.65), encoded by DACET_RS11925.
- Phosphate + 5-Methylthioadenosine <=> Adenine + methylthioribose-1-phosphate in the cytosol. S-methyl-5'-thioadenosine:phosphate S-methyl-5-thio-alpha-D-ribosyl-transferase (EC 2.4.2.28), encoded by DACET_RS02405.
- methylthioribose-1-phosphate <=> methylthioribulose-1-phosphate in the cytosol. 5-Methylthio-5-deoxy-D-ribose-1-phosphate ketol-isomerase (EC 5.3.1.23), encoded by DACET_RS10635 and DACET_RS12810.
- ATP + 5-Methylthio-D-ribose <=> ADP + H+ + methylthioribose-1-phosphate in the cytosol. ATP:S5-methyl-5-thio-D-ribose 1-phosphotransferase (EC 2.7.1.100), encoded by DACET_RS10615.
- H2S + O-Succinyl-L-homoserine => Succinate + Homocysteine in the cytosol. O4-succinyl-L-homoserine:hydrogen sulfide S-(3-amino-3-carboxypropyl)transferase (EC 2.5.1.-, 2.5.1.48), encoded by DACET_RS13825 and DACET_RS12695.
- Homocysteine + 5-Methyltetrahydropteroyltri-L-glutamate <=> L-Methionine + Tetrahydropteroyltri-L-glutamate in the cytosol. 5-Methyltetrahydropteroyltri-L-glutamate:L-homocysteine S-methyltransferase (EC 2.1.1.14), encoded by DACET_RS08195.
- H2O + ATP + L-Methionine => Phosphate + PPi + S-Adenosyl-L-methionine + H+ in the cytosol. ATP:L-methionine S-adenosyltransferase (EC 2.5.1.6), encoded by DACET_RS07245.
- H2O + L-Methionine + trdox <=> L-Methionine S-oxide + trdrd in the cytosol. L-methionine:oxidized-thioredoxin S-oxidoreductase (EC 1.8.4.13, 1.8.4.14), encoded by DACET_RS12690.
- H2S2O3 + O-Acetyl-L-homoserine + trdrd => Acetate + H+ + Sulfite + Homocysteine + trdox in the cytosol. O-acetyl-L-homoserine acetate-lyase (L-homocysteine forming), encoded by DACET_RS13825 and DACET_RS12695.
- Homocysteine + 5-Methyltetrahydrofolate <=> L-Methionine + Tetrahydrofolate in the cytosol. 5-Methyltetrahydrofolate:L-homocysteine S-methyltransferase (EC 2.1.1.13), encoded by DACET_RS04345.
- H2O + S-Adenosyl-homocysteine <=> Homocysteine + Adenosine in the cytosol. S-Adenosyl-L-homocysteine hydrolase (EC 3.3.1.1), encoded by DACET_RS07240.
- Acetyl-CoA + L-Homoserine => CoA + O-Acetyl-L-homoserine in the cytosol. Acetyl-CoA:L-homoserine O-acetyltransferase (EC 2.3.1.31), encoded by DACET_RS13820.
- H2S + O-Acetyl-L-homoserine => Acetate + Homocysteine in the cytosol. O-acetyl-L-homoserine:hydrogen sulfide S-(3-amino-3-carboxypropyl)transferase (EC 2.5.1.49, 4.2.99.10), encoded by DACET_RS13825 and DACET_RS12695.

Genes: DACET_RS12065, DACET_RS11925, DACET_RS10635, DACET_RS12810, DACET_RS02405, DACET_RS13825, DACET_RS12695, DACET_RS08195, DACET_RS07245, DACET_RS10615, DACET_RS12690, DACET_RS13820, DACET_RS04345, DACET_RS07240